Path2Models BMID000000140323: Pyrimidine metabolism
Organism: Mycoplasma pulmonis (strain UAB CTIP)
28 reactions and 25 genes.
The model assigns no subsystems; reactions are grouped by the KEGG pathway of their KEGG reaction, so a group may be only a fragment of its pathway. Arrows are two-way because the pipeline did not curate directions.

1. ATP:UMP phosphotransferase (MNXR56029_i), EC 2.7.4.14, 2.7.4.22, 2.7.4.25, 2.7.4.4
   UDP + ADP <=> ATP + UMP(2-)  (intracellular)
   Genes: MYPU_2200 or MYPU_0890
   KEGG R00158

2. UMP:diphosphate phospho-alpha-D-ribosyltransferase (MNXR56037_i), EC 2.4.2.9
   uracil + 5-phosphoribosyl diphosphate <=> diphosphate(3-) + UMP(2-)  (intracellular)
   Genes: MYPU_3150
   KEGG R00966

3. UTP:RNA uridylyltransferase (MNXR59158_i), EC 2.7.7.48, 2.7.7.52, 2.7.7.6
   diphosphate(3-) + A 3'-phosphopolynucleotide <=> UTP (3-) + A 3'-phosphopolynucleotide  (intracellular)
   Genes: MYPU_5450 or MYPU_5460 or MYPU_5610
   KEGG R00443

4. CTP:RNA cytidylyltransferase (DNA-directed) (MNXR59157_i), EC 2.7.7.48, 2.7.7.6
   A 3'-phosphopolynucleotide + CTP(3-) <=> diphosphate(3-) + A 3'-phosphopolynucleotide  (intracellular)
   Genes: MYPU_5450 or MYPU_5460 or MYPU_5610
   KEGG R00442

5. Deoxycytidine triphosphate:DNA deoxynucleotidyltransferase (DNA-directed) (MNXR14584_i), EC 2.7.7.7
   diphosphate(3-) + DNA <=> dCTP(3-) + DNA  (intracellular)
   Genes: MYPU_0020 or MYPU_0490 or MYPU_0530 or MYPU_4620 or MYPU_6750 or MYPU_7190 or MYPU_7200
   KEGG R00377

6. deoxythymidine triphosphate:DNA deoxynucleotidyltransferase (DNA-directed) (MNXR14585_i), EC 2.7.7.7
   diphosphate(3-) + DNA <=> dTTP(3-) + DNA  (intracellular)
   Genes: MYPU_0020 or MYPU_0490 or MYPU_0530 or MYPU_4620 or MYPU_6750 or MYPU_7190 or MYPU_7200
   KEGG R00378

7. UTP:ammonia ligase (ADP-forming) (MNXR1317_i), EC 6.3.4.2
   2 H(+) + CTP(3-) + ADP + phosphate <=> UTP (3-) + NH4(+) + ATP  (intracellular)
   Genes: MYPU_6660
   KEGG R00571

8. Cytidine aminohydrolase (MNXR1374_i), EC 3.5.4.5
   H(+) + H2O + cytidine <=> NH4(+) + uridine  (intracellular)
   Genes: MYPU_3790
   KEGG R01878

9. dCMP aminohydrolase (MNXR1461_i), EC 3.5.4.12, 3.5.4.14
   H(+) + H2O + dCMP(2-) <=> NH4(+) + dUMP  (intracellular)
   Genes: MYPU_2780
   KEGG R01663

10. ATP:dUMP phosphotransferase (MNXR56041_i), EC 2.7.4.14, 2.7.4.22, 2.7.4.25, 2.7.4.4, 2.7.4.9, 2.7.4.-
   dUDP + ADP <=> dUMP + ATP  (intracellular)
   Genes: MYPU_0520
   KEGG R02098

11. ATP:deoxyuridine 5'-phosphotransferase (MNXR1812_i), EC 2.7.1.21, 2.7.1.76
   H(+) + dUMP + ADP <=> ATP + 2'-deoxyuridine  (intracellular)
   Genes: MYPU_1450
   KEGG R02099

12. Deoxycytidine aminohydrolase (MNXR1478_i), EC 3.5.4.14, 3.5.4.5
   H(+) + H2O + 2'-deoxycytidine <=> NH4(+) + 2'-deoxyuridine  (intracellular)
   Genes: MYPU_3790
   KEGG R02485

13. deoxyuridine:orthophosphate 2-deoxy-D-ribosyltransferase (MNXR1813_i), EC 2.4.2.1, 2.4.2.2, 2.4.2.23, 2.4.2.4
   2'-deoxyuridine + phosphate <=> uracil + 2-deoxy-alpha-D-ribose 1-phosphate(2-)  (intracellular)
   Genes: MYPU_6450 or MYPU_6460
   KEGG R02484

14. thymidine:phosphate deoxy-alpha-D-ribosyltransferase (MNXR5093_i), EC 2.4.2.2, 2.4.2.4
   thymidine + phosphate <=> thymine + 2-deoxy-alpha-D-ribose 1-phosphate(2-)  (intracellular)
   Genes: MYPU_6460
   KEGG R01570

15. 5,10-Methylenetetrahydrofolate:dUMP C-methyltransferase (MNXR5095_i), EC 2.1.1.45
   (6R)-5,10-methylenetetrahydrofolate + dUMP <=> dTMP + dihydrofolate(2-)  (intracellular)
   Genes: MYPU_5380
   KEGG R02101

16. ATP:dTMP phosphotransferase (MNXR55303_i), EC 2.7.4.12, 2.7.4.9
   dTDP + ADP <=> dTMP + ATP  (intracellular)
   Genes: MYPU_0520
   KEGG R02094

17. Thymidylate 5'-phosphohydrolase (MNXR3878_i), EC 3.1.3.35, 3.1.3.5
   H2O + dTMP <=> thymidine + phosphate  (intracellular)
   Genes: MYPU_0550
   KEGG R01569

18. ATP:thymidine 5'-phosphotransferase (MNXR5091_i), EC 2.7.1.21
   H(+) + dTMP + ADP <=> ATP + thymidine  (intracellular)
   Genes: MYPU_1450
   KEGG R01567

19. Uridine 5'-monophosphate phosphohydrolase (MNXR3875_i), EC 3.1.3.1, 3.1.3.2, 3.1.3.25, 3.1.3.31, 3.1.3.5, 3.1.4.16
   H2O + UMP(2-) <=> uridine + phosphate  (intracellular)
   Genes: MYPU_0550
   KEGG R00963

20. UTP:L-glutamine amido-ligase (ADP-forming) (MNXR32700_i), EC 6.3.4.2
   2 H(+) + CTP(3-) + ADP + L-glutamate + phosphate <=> UTP (3-) + H2O + ATP + L-glutamine zwitterion  (intracellular)
   Genes: MYPU_6660
   KEGG R00573

21. ATP:CMP phosphotransferase (MNXR55182_i), EC 2.7.4.14, 2.7.4.25, 2.7.4.3
   CDP + ADP <=> ATP + CMP  (intracellular)
   Genes: MYPU_0890
   KEGG R00512

22. Cytidine-5'-monophosphate phosphohydrolase (MNXR3877_i), EC 3.1.3.1, 3.1.3.2, 3.1.3.5
   H2O + CMP <=> cytidine + phosphate  (intracellular)
   Genes: MYPU_0550
   KEGG R00511

23. 2'-Deoxyuridine 5'-diphosphate:oxidized-thioredoxin 2'-oxidoreductase (MNXR55892_i), EC 1.17.4.1
   thioredoxin + UDP <=> thioredoxin disulfide + H2O + dUDP  (intracellular)
   Genes: MYPU_5390 or MYPU_5410
   KEGG R02018

24. NADPH:oxidized-thioredoxin oxidoreductase (MNXR5117_i), EC 1.6.4.5, 1.8.1.9
   H(+) + thioredoxin disulfide + NADPH <=> thioredoxin + NADP(+)  (intracellular)
   Genes: MYPU_7130
   KEGG R02016

25. 2'-Deoxycytidine diphosphate:oxidized-thioredoxin 2'-oxidoreductase (MNXR55890_i), EC 1.17.4.1
   thioredoxin + CDP <=> thioredoxin disulfide + H2O + dCDP  (intracellular)
   Genes: MYPU_5390 or MYPU_5410
   KEGG R02024

26. ATP:dCMP phosphotransferase (MNXR55188_i), EC 2.7.4.14, 2.7.4.25, 2.7.4.-
   dCDP + ADP <=> dCMP(2-) + ATP  (intracellular)
   Genes: MYPU_0890
   KEGG R01665

27. 2'-Deoxycytidine 5'-monophosphate phosphohydrolase (MNXR3876_i), EC 3.1.3.-, 3.1.3.5
   H2O + dCMP(2-) <=> 2'-deoxycytidine + phosphate  (intracellular)
   Genes: MYPU_0550
   KEGG R01664

28. dCDP nucleotidohydrolase (MNXR55753_i), EC 3.6.1.12, 3.6.1.15, 3.6.1.19, 3.6.1.6, 3.6.1.9
   H2O + dCDP <=> H(+) + dCMP(2-) + phosphate  (intracellular)
   Genes: MYPU_0890
   KEGG R01667